Pathway: Carbon metabolism - Mesoterricola sediminis
KEGG pathway msea01200
Organism: Mesoterricola sediminis (Prokaryotes > Bacteria > Acidobacteriota > Mesoterricola)
Projected from a reference pathway through KEGG orthologs, so not all of it need apply to this organism.
Class: Pathway map

Carbon metabolism is the most basic aspect of life. This map presents an overall view of central carbon metabolism, where the number of carbons is shown for each compound denoted by a circle, excluding a cofactor (CoA, CoM, THF, or THMPT) that is replaced by an asterisk. The map contains carbon utilization pathways of glycolysis (map00010), pentose phosphate pathway (map00030), and citrate cycle (map00020), and six known carbon fixation pathways (map00710 and map00720) as well as some pathways of methane metabolism (map00680). The six carbon fixation pathways are: (1) reductive pentose phosphate cycle (Calvin cycle) in plants and cyanobacteria that perform oxygenic photosynthesis, (2) reductive citrate cycle in photosynthetic green sulfur bacteria and some chemolithoautotrophs, (3) 3-hydroxypropionate bi-cycle in photosynthetic green nonsulfur bacteria, two variants of 4-hydroxybutyrate pathways in Crenarchaeota called (4) hydroxypropionate-hydroxybutyrate cycle and (5) dicarboxylate-hydroxybutyrate cycle, and (6) reductive acetyl-CoA pathway in methanogenic bacteria.

Glycolysis (Embden-Meyerhof pathway), glucose => pyruvate (module M00001, complete in this genome)
1) alpha-D-Glucose => alpha-D-Glucose 6-phosphate. ATP + alpha-D-Glucose <=> ADP + alpha-D-Glucose 6-phosphate (R01786, EC 2.7.1.2). Catalysed by glucokinase: glk (METESE_08090).
2) alpha-D-Glucose 6-phosphate <=> D-Fructose 6-phosphate (R13199, EC 5.3.1.9). Catalysed by glucose-6-phosphate isomerase: pgi (METESE_11810).
3) D-Fructose 6-phosphate => D-Fructose 1,6-bisphosphate. ATP + D-Fructose 6-phosphate <=> ADP + D-Fructose 1,6-bisphosphate (R00756, EC 2.7.1.11). Catalysed by 6-phosphofructokinase 1: pfkA (METESE_06840); ATP-dependent phosphofructokinase / diphosphate-dependent phosphofructokinase: pfk-2 (METESE_17230), pfp (METESE_22380), pfk-1 (METESE_30440).
4) D-Fructose 1,6-bisphosphate <=> Glycerone phosphate + D-Glyceraldehyde 3-phosphate (R01068, EC 4.1.2.13). Catalysed by fructose-bisphosphate aldolase, class II: fba (METESE_14270); fructose-bisphosphate aldolase, class I: METESE_14260.
5) Glycerone phosphate <=> D-Glyceraldehyde 3-phosphate. D-Glyceraldehyde 3-phosphate <=> Glycerone phosphate (R01015, EC 5.3.1.1). Catalysed by triosephosphate isomerase (TIM): tpi (METESE_16050).
6) D-Glyceraldehyde 3-phosphate <=> 3-Phospho-D-glyceroyl phosphate. D-Glyceraldehyde 3-phosphate + Orthophosphate + NAD+ <=> 3-Phospho-D-glyceroyl phosphate + NADH + H+ (R01061, EC 1.2.1.12). Catalysed by glyceraldehyde 3-phosphate dehydrogenase (phosphorylating): gap (METESE_15510), gapA_1 (METESE_15520), gapA_2 (METESE_15530).
7) 3-Phospho-D-glyceroyl phosphate <=> 3-Phospho-D-glycerate. ATP + 3-Phospho-D-glycerate <=> ADP + 3-Phospho-D-glyceroyl phosphate (R01512, EC 2.7.2.3). Catalysed by phosphoglycerate kinase: METESE_16060.
8) 3-Phospho-D-glycerate <=> 2-Phospho-D-glycerate. 2-Phospho-D-glycerate <=> 3-Phospho-D-glycerate (R01518, EC 5.4.2.12). Catalysed by 2,3-bisphosphoglycerate-independent phosphoglycerate mutase: gpmI (METESE_32790).
9) 2-Phospho-D-glycerate <=> Phosphoenolpyruvate. 2-Phospho-D-glycerate <=> Phosphoenolpyruvate + H2O (R00658, EC 4.2.1.11). Catalysed by enolase 1/2/3: eno (METESE_37850).
10) Phosphoenolpyruvate => Pyruvate. ATP + Pyruvate <=> ADP + Phosphoenolpyruvate (R00200, EC 2.7.1.40). Catalysed by pyruvate kinase: METESE_15550.

Citrate cycle (TCA cycle, Krebs cycle) (module M00009, complete in this genome)
1) Acetyl-CoA + Oxaloacetate <=> Citrate. Citrate + CoA <=> Acetyl-CoA + H2O + Oxaloacetate (R00351, EC 2.3.3.1). Catalysed by citrate synthase: gltA (METESE_10640).
2) Citrate => Isocitrate. Citrate <=> cis-Aconitate + H2O (R01325, EC 4.2.1.3). Catalysed by aconitate hydratase 2 / 2-methylisocitrate dehydratase: acnB (METESE_10860). Then: Isocitrate <=> cis-Aconitate + H2O (R01900, EC 4.2.1.3). Catalysed by aconitate hydratase 2 / 2-methylisocitrate dehydratase: acnB. Alternatively: Citrate <=> Isocitrate (R01324, EC 4.2.1.3). Catalysed by aconitate hydratase 2 / 2-methylisocitrate dehydratase: acnB.
3) Isocitrate => 2-Oxoglutarate. Isocitrate + NADP+ <=> Oxalosuccinate + NADPH + H+ (R01899, EC 1.1.1.42). Catalysed by isocitrate dehydrogenase: icd (METESE_18250). Then: Oxalosuccinate <=> 2-Oxoglutarate + CO2 (R00268, EC 1.1.1.42). Catalysed by isocitrate dehydrogenase: icd. Alternatively: Isocitrate + NADP+ <=> 2-Oxoglutarate + CO2 + NADPH + H+ (R00267, EC 1.1.1.42). Catalysed by isocitrate dehydrogenase: icd. Alternatively: Isocitrate + NAD+ <=> 2-Oxoglutarate + CO2 + NADH + H+ (R00709, EC 1.1.1.41). Catalysed by isocitrate dehydrogenase (NAD+): METESE_02250.
4) 2-Oxoglutarate + Enzyme N6-(lipoyl)lysine => [Dihydrolipoyllysine-residue succinyltransferase] S-succinyldihydrolipoyllysine. 2-Oxoglutarate + Thiamin diphosphate <=> 3-Carboxy-1-hydroxypropyl-ThPP + CO2 (R00621, EC 1.2.4.2). Catalysed by 2-oxoglutarate dehydrogenase E1 component: METESE_01250. Then: 3-Carboxy-1-hydroxypropyl-ThPP + Enzyme N6-(lipoyl)lysine <=> [Dihydrolipoyllysine-residue succinyltransferase] S-succinyldihydrolipoyllysine + Thiamin diphosphate (R03316, EC 1.2.4.2). Catalysed by 2-oxoglutarate dehydrogenase E1 component: METESE_01250. Alternatively: 2-Oxoglutarate + Enzyme N6-(lipoyl)lysine <=> [Dihydrolipoyllysine-residue succinyltransferase] S-succinyldihydrolipoyllysine + CO2 (R01700, EC 1.2.4.2). Catalysed by 2-oxoglutarate dehydrogenase E1 component: METESE_01250.
5) [Dihydrolipoyllysine-residue succinyltransferase] S-succinyldihydrolipoyllysine => Succinyl-CoA + Enzyme N6-(dihydrolipoyl)lysine. Succinyl-CoA + Enzyme N6-(dihydrolipoyl)lysine <=> CoA + [Dihydrolipoyllysine-residue succinyltransferase] S-succinyldihydrolipoyllysine (R02570, EC 2.3.1.61). Catalysed by 2-oxoglutarate dehydrogenase E2 component (dihydrolipoamide succinyltransferase): METESE_15030.
6) Enzyme N6-(dihydrolipoyl)lysine => Enzyme N6-(lipoyl)lysine. Enzyme N6-(dihydrolipoyl)lysine + NAD+ <=> Enzyme N6-(lipoyl)lysine + NADH + H+ (R07618, EC 1.8.1.4). Catalysed by dihydrolipoyl dehydrogenase: METESE_35790.
  Alternative to steps 4-5: 2-Oxoglutarate <=> Succinyl-CoA. 2 Reduced ferredoxin + Succinyl-CoA + CO2 + 2 H+ <=> 2 Oxidized ferredoxin + 2-Oxoglutarate + CoA (R01197, EC 1.2.7.11, 1.2.7.3). Catalysed by 2-oxoglutarate/2-oxoacid ferredoxin oxidoreductase subunit alpha: METESE_17420, METESE_22530, METESE_27940; 2-oxoglutarate/2-oxoacid ferredoxin oxidoreductase subunit beta: METESE_17410, METESE_22540; 2-oxoglutarate ferredoxin oxidoreductase subunit delta: METESE_17430; 2-oxoglutarate ferredoxin oxidoreductase subunit gamma: METESE_17400.
7) Succinyl-CoA <=> Succinate. ATP + Succinate + CoA <=> ADP + Orthophosphate + Succinyl-CoA (R00405, EC 6.2.1.5). Catalysed by succinyl-CoA synthetase alpha subunit: sucD (METESE_19960); succinyl-CoA synthetase beta subunit: sucC (METESE_19980).
8) Succinate <=> Fumarate. Quinone + Succinate <=> Hydroquinone + Fumarate (R02164, EC 1.3.5.1). Catalysed by succinate dehydrogenase flavoprotein subunit: sdhA (METESE_19330); succinate dehydrogenase iron-sulfur subunit: METESE_19320; succinate dehydrogenase cytochrome b subunit: METESE_19340.
9) Fumarate <=> (S)-Malate. (S)-Malate <=> Fumarate + H2O (R01082, EC 4.2.1.2). Catalysed by fumarate hydratase subunit alpha: METESE_21620; fumarate hydratase subunit beta: METESE_21610.
10) (S)-Malate => Oxaloacetate. (S)-Malate + Quinone <=> Oxaloacetate + Hydroquinone (R00361, EC 1.1.5.4). Catalysed by malate dehydrogenase (quinone): mqo2 (METESE_04450).

Pentose phosphate pathway, non-oxidative phase, fructose-6P => ribose-5P (module M00007, complete in this genome)
1) D-Fructose 6-phosphate + D-Glyceraldehyde 3-phosphate <=> D-Erythrose 4-phosphate + D-Xylulose 5-phosphate (R01067, EC 2.2.1.1). Catalysed by transketolase: tkt (METESE_07130).
2) D-Erythrose 4-phosphate + D-Fructose 6-phosphate <=> Sedoheptulose 7-phosphate + D-Glyceraldehyde 3-phosphate. Sedoheptulose 7-phosphate + D-Glyceraldehyde 3-phosphate <=> D-Erythrose 4-phosphate + D-Fructose 6-phosphate (R08575, EC 2.2.1.2). Catalysed by transaldolase: tal (METESE_37190).
3) Sedoheptulose 7-phosphate + D-Glyceraldehyde 3-phosphate <=> D-Ribose 5-phosphate + D-Xylulose 5-phosphate (R01641, EC 2.2.1.1). Catalysed by transketolase: tkt.
4) D-Xylulose 5-phosphate <=> D-Ribulose 5-phosphate. D-Ribulose 5-phosphate <=> D-Xylulose 5-phosphate (R01529, EC 5.1.3.1). Catalysed by ribulose-phosphate 3-epimerase: rpe (METESE_20280).
5) D-Ribulose 5-phosphate <=> D-Ribose 5-phosphate. D-Ribose 5-phosphate <=> D-Ribulose 5-phosphate (R01056, EC 5.3.1.6). Catalysed by ribose 5-phosphate isomerase B: rpiB (METESE_37560).

Glycine cleavage system (module M00621, complete in this genome)
1) Glycine + Lipoylprotein <=> [Protein]-S8-aminomethyldihydrolipoyllysine + CO2 (R03425, EC 1.4.4.2). Catalysed by glycine cleavage system P protein (glycine dehydrogenase) subunit 1: gcvPA (METESE_38340); glycine cleavage system P protein (glycine dehydrogenase) subunit 2: gcvPB (METESE_38330).
2) [Protein]-S8-aminomethyldihydrolipoyllysine + Tetrahydrofolate <=> Dihydrolipoylprotein + 5,10-Methylenetetrahydrofolate + Ammonia (R04125, EC 2.1.2.10). Catalysed by glycine cleavage system T protein (aminomethyltransferase): METESE_13340.
3) Dihydrolipoylprotein => Lipoylprotein. Dihydrolipoylprotein + NAD+ <=> Lipoylprotein + NADH + H+ (R03815, EC 1.8.1.4). Catalysed by dihydrolipoyl dehydrogenase: METESE_35790.
4) From the substrate of step 2: Glycine + Tetrahydrofolate => Ammonia + 5,10-Methylenetetrahydrofolate. Glycine + Tetrahydrofolate + NAD+ <=> 5,10-Methylenetetrahydrofolate + Ammonia + CO2 + NADH + H+ (R01221, EC 1.4.1.27). Catalysed by glycine cleavage system P protein (glycine dehydrogenase) subunit 1: gcvPA; glycine cleavage system P protein (glycine dehydrogenase) subunit 2: gcvPB; dihydrolipoyl dehydrogenase: METESE_35790; glycine cleavage system T protein (aminomethyltransferase): METESE_13340; glycine cleavage system H protein: gcvH (METESE_13350).

Pyruvate oxidation, pyruvate => acetyl-CoA (module M00307, complete in this genome)
1) Pyruvate + Thiamin diphosphate => 2-(alpha-Hydroxyethyl)thiamine diphosphate. Pyruvate + Thiamin diphosphate <=> 2-(alpha-Hydroxyethyl)thiamine diphosphate + CO2 (R00014, EC 1.2.4.1). Catalysed by pyruvate dehydrogenase E1 component subunit beta: METESE_34940.
2) 2-(alpha-Hydroxyethyl)thiamine diphosphate + Enzyme N6-(lipoyl)lysine <=> [Dihydrolipoyllysine-residue acetyltransferase] S-acetyldihydrolipoyllysine + Thiamin diphosphate (R03270, EC 1.2.4.1). Catalysed by pyruvate dehydrogenase E1 component subunit beta: METESE_34940.
3) [Dihydrolipoyllysine-residue acetyltransferase] S-acetyldihydrolipoyllysine => Acetyl-CoA + Enzyme N6-(dihydrolipoyl)lysine. Reaction R02569. No gene is listed for this step.
  Alternative to steps 1-3: Pyruvate => Acetyl-CoA. Pyruvate + CoA + NAD+ <=> Acetyl-CoA + CO2 + NADH + H+ (R00209, EC 1.2.1.104). Catalysed by pyruvate dehydrogenase E1 component subunit beta: METESE_34940; dihydrolipoyl dehydrogenase: METESE_35790. Alternatively: 2 Reduced ferredoxin + Acetyl-CoA + CO2 + 2 H+ <=> 2 Oxidized ferredoxin + Pyruvate + CoA (R01196, EC 1.2.7.1, 1.2.7.11). Catalysed by 2-oxoglutarate/2-oxoacid ferredoxin oxidoreductase subunit alpha: METESE_17420, METESE_22530, METESE_27940; 2-oxoglutarate/2-oxoacid ferredoxin oxidoreductase subunit beta: METESE_17410, METESE_22540; pyruvate-ferredoxin/flavodoxin oxidoreductase: nifJ (METESE_26490). Alternatively: Pyruvate + CoA + Oxidized flavodoxin <=> Acetyl-CoA + CO2 + Reduced flavodoxin (R10866, EC 1.2.8.1). Catalysed by pyruvate-ferredoxin/flavodoxin oxidoreductase: nifJ.
4) Enzyme N6-(dihydrolipoyl)lysine => Enzyme N6-(lipoyl)lysine. Reaction R07618 (METESE_35790), as in step 6 of module M00009.

Cysteine biosynthesis, serine => cysteine (module M00021, complete in this genome)
1) L-Serine => O-Acetyl-L-serine. L-Serine + Acetyl-CoA <=> O-Acetyl-L-serine + CoA (R00586, EC 2.3.1.30). Catalysed by serine O-acetyltransferase: METESE_08270.
2) O-Acetyl-L-serine + Hydrogen sulfide => L-Cysteine. O-Acetyl-L-serine + Hydrogen sulfide <=> L-Cysteine + Acetate (R00897, EC 2.5.1.47). Catalysed by cysteine synthase: METESE_22700, METESE_35190.

Phosphate acetyltransferase-acetate kinase pathway, acetyl-CoA => acetate (module M00579, complete in this genome)
1) Acetyl-CoA <=> Acetyl phosphate. Acetyl-CoA + Orthophosphate <=> CoA + Acetyl phosphate (R00230, EC 2.3.1.8). Catalysed by phosphate acetyltransferase: pta (METESE_06200).
2) Acetyl phosphate <=> Acetate. ATP + Acetate <=> ADP + Acetyl phosphate (R00315, EC 2.7.2.1). Catalysed by acetate kinase: ackA (METESE_07700), METESE_08440.

Reductive pentose phosphate cycle (Calvin cycle) (module M00165, partly present)
1) CO2 + D-Ribulose 1,5-bisphosphate => 3-Phospho-D-glycerate. Reaction R00024. No gene is listed for this step.
2) 3-Phospho-D-glycerate <=> 3-Phospho-D-glyceroyl phosphate. Reaction R01512 (METESE_16060), as in step 7 of module M00001.
3) 3-Phospho-D-glyceroyl phosphate <=> D-Glyceraldehyde 3-phosphate. Reaction R01061 (gap, gapA_1, gapA_2), as in step 6 of module M00001.
4) D-Glyceraldehyde 3-phosphate <=> Glycerone phosphate. Reaction R01015 (tpi), as in step 5 of module M00001.
5) D-Glyceraldehyde 3-phosphate + Glycerone phosphate <=> D-Fructose 1,6-bisphosphate. Reaction R01068 (fba, METESE_14260), as in step 4 of module M00001.
6) D-Fructose 1,6-bisphosphate => D-Fructose 6-phosphate. D-Fructose 1,6-bisphosphate + H2O <=> D-Fructose 6-phosphate + Orthophosphate (R00762, EC 3.1.3.11). Catalysed by fructose-1,6-bisphosphatase II / sedoheptulose-1,7-bisphosphatase: glpX (METESE_14750).
7) D-Fructose 6-phosphate + D-Glyceraldehyde 3-phosphate <=> D-Erythrose 4-phosphate + D-Xylulose 5-phosphate. Reaction R01067 (tkt), as in step 1 of module M00007.
8) D-Erythrose 4-phosphate + Glycerone phosphate => Sedoheptulose 1,7-bisphosphate. Sedoheptulose 1,7-bisphosphate <=> Glycerone phosphate + D-Erythrose 4-phosphate (R01829, EC 4.1.2.13). Catalysed by fructose-bisphosphate aldolase, class II: fba; fructose-bisphosphate aldolase, class I: METESE_14260.
9) From the product of step 7: D-Erythrose 4-phosphate + D-Fructose 6-phosphate <=> Sedoheptulose 7-phosphate + D-Glyceraldehyde 3-phosphate. Reaction R08575 (tal), as in step 2 of module M00007.
10) From the product of step 8: Sedoheptulose 1,7-bisphosphate => Sedoheptulose 7-phosphate. Sedoheptulose 1,7-bisphosphate + H2O <=> Sedoheptulose 7-phosphate + Orthophosphate (R01845, EC 3.1.3.11, 3.1.3.37). Catalysed by fructose-1,6-bisphosphatase II / sedoheptulose-1,7-bisphosphatase: glpX.
11) Sedoheptulose 7-phosphate + D-Glyceraldehyde 3-phosphate <=> D-Ribose 5-phosphate + D-Xylulose 5-phosphate. Reaction R01641 (tkt), as in step 3 of module M00007.
12) D-Ribose 5-phosphate <=> D-Ribulose 5-phosphate. Reaction R01056 (rpiB), as in step 5 of module M00007.
13) From the product of step 11: D-Xylulose 5-phosphate <=> D-Ribulose 5-phosphate. Reaction R01529 (rpe), as in step 4 of module M00007.
14) D-Ribulose 5-phosphate => D-Ribulose 1,5-bisphosphate. Reaction R01523. No gene is listed for this step.

Reductive citrate cycle (Arnon-Buchanan cycle) (module M00173, partly present)
1) Acetyl-CoA <=> Pyruvate. Reaction R01196 (METESE_17420, METESE_22530, METESE_27940, METESE_17410, METESE_22540, nifJ), as in the alternative to steps 1-3 of module M00307. Alternatively: Reaction R10866 (nifJ), as in the alternative to steps 1-3 of module M00307.
2) Pyruvate => Phosphoenolpyruvate. ATP + Pyruvate + Orthophosphate <=> AMP + Phosphoenolpyruvate + Diphosphate (R00206, EC 2.7.9.1). Catalysed by pyruvate, orthophosphate dikinase: ppdK (METESE_23350).
3) Phosphoenolpyruvate => Oxaloacetate. Reaction R00345. No gene is listed for this step.
  Alternative to steps 2-3: Pyruvate => Oxaloacetate. ATP + Pyruvate + HCO3- <=> ADP + Orthophosphate + Oxaloacetate (R00344, EC 6.4.1.1). Catalysed by pyruvate carboxylase subunit B: METESE_10940.
4) Oxaloacetate <=> (S)-Malate. Reaction R00342. No gene is listed for this step.
5) (S)-Malate <=> Fumarate. Reaction R01082 (METESE_21620, METESE_21610), as in step 9 of module M00009.
6) Fumarate <=> Succinate. Reaction R02164 (sdhA, METESE_19320, METESE_19340), as in step 8 of module M00009.
7) Succinate <=> Succinyl-CoA. Reaction R00405 (sucD, sucC), as in step 7 of module M00009.
8) Succinyl-CoA <=> 2-Oxoglutarate. Reaction R01197 (METESE_17420, METESE_22530, METESE_27940, METESE_17410, METESE_22540, METESE_17430, METESE_17400), as in the alternative to steps 4-5 of module M00009.
9) 2-Oxoglutarate <=> Isocitrate. Reaction R00267 (icd), as in step 3 of module M00009.
10) Isocitrate => cis-Aconitate. Reaction R01900 (acnB), as in step 2 of module M00009.
11) cis-Aconitate => Citrate. Reaction R01325 (acnB), as in step 2 of module M00009.
12) Citrate => (3S)-Citryl-CoA. Reaction R01322. No gene is listed for this step.
13) (3S)-Citryl-CoA => Oxaloacetate + Acetyl-CoA. Reaction R00354. No gene is listed for this step.

Glyoxylate cycle (module M00012, partly present)
1) Acetyl-CoA + Oxaloacetate <=> Citrate. Reaction R00351 (gltA), as in step 1 of module M00009.
2) Citrate => cis-Aconitate. Reaction R01325 (acnB), as in step 2 of module M00009.
3) cis-Aconitate => Isocitrate. Reaction R01900 (acnB), as in step 2 of module M00009.
4) Isocitrate => Glyoxylate. Isocitrate <=> Succinate + Glyoxylate (R00479, EC 4.1.3.1). Catalysed by isocitrate/methylisocitrate lyase: METESE_17120.
5) Acetyl-CoA + Glyoxylate <=> (S)-Malate. (S)-Malate + CoA <=> Acetyl-CoA + H2O + Glyoxylate (R00472, EC 2.3.3.9). Catalysed by malate synthase: METESE_17130.
6) (S)-Malate <=> Oxaloacetate. Reaction R00342. No gene is listed for this step.

Propanoyl-CoA metabolism, propanoyl-CoA => succinyl-CoA (module M00741, partly present)
1) Propanoyl-CoA => (S)-Methylmalonyl-CoA. ATP + Propanoyl-CoA + HCO3- <=> ADP + Orthophosphate + (S)-Methylmalonyl-CoA (R01859, EC 6.4.1.3). Catalysed by propionyl-CoA carboxylase beta subunit: METESE_04170, METESE_37300; propionyl-CoA carboxylase: METESE_10620; acetyl-CoA/propionyl-CoA carboxylase carboxyl transferase subunit: METESE_10920.
2) (S)-Methylmalonyl-CoA => (R)-Methylmalonyl-CoA. (R)-Methylmalonyl-CoA <=> (S)-Methylmalonyl-CoA (R02765, EC 5.1.99.1). Catalysed by methylmalonyl-CoA/ethylmalonyl-CoA epimerase: mceE (METESE_35980).
3) (R)-Methylmalonyl-CoA <=> Succinyl-CoA (R00833, EC 5.4.99.2). Catalysed by methylmalonyl-CoA mutase, N-terminal domain: METESE_20260; methylmalonyl-CoA mutase, C-terminal domain: METESE_22490.

Further reactions
  Acetyl-CoA => Malonyl-CoA. ATP + Acetyl-CoA + HCO3- <=> ADP + Orthophosphate + Malonyl-CoA (R00742, EC 6.4.1.2). Catalysed by acetyl-CoA carboxylase, biotin carboxylase subunit: METESE_04160, accC (METESE_07280), METESE_14550; acetyl-CoA carboxylase carboxyl transferase subunit alpha: accA (METESE_19560); acetyl-CoA carboxylase carboxyl transferase subunit beta: accD (METESE_37920); acetyl-CoA carboxylase biotin carboxyl carrier protein: METESE_07290; acetyl-CoA/propionyl-CoA carboxylase carboxyl transferase subunit: METESE_10920.
  3-Hydroxypropionyl-CoA => Propenoyl-CoA. 3-Hydroxypropionyl-CoA <=> Propenoyl-CoA + H2O (R03045, EC 4.2.1.17). Catalysed by 3-hydroxyacyl-CoA dehydrogenase / enoyl-CoA hydratase / 3-hydroxybutyryl-CoA epimerase / enoyl-CoA isomerase: fadB (METESE_10300).
  Crotonoyl-CoA <=> (S)-3-Hydroxybutanoyl-CoA. (S)-3-Hydroxybutanoyl-CoA <=> Crotonoyl-CoA + H2O (R03026, EC 4.2.1.150, 4.2.1.17). Catalysed by short-chain-enoyl-CoA hydratase: METESE_04140; 3-hydroxyacyl-CoA dehydrogenase / enoyl-CoA hydratase / 3-hydroxybutyryl-CoA epimerase / enoyl-CoA isomerase: fadB.
  (S)-3-Hydroxybutanoyl-CoA <=> Acetoacetyl-CoA. (S)-3-Hydroxybutanoyl-CoA + NAD+ <=> Acetoacetyl-CoA + NADH + H+ (R01975, EC 1.1.1.35). Catalysed by 3-hydroxyacyl-CoA dehydrogenase / enoyl-CoA hydratase / 3-hydroxybutyryl-CoA epimerase / enoyl-CoA isomerase: fadB.
  Acetoacetyl-CoA <=> Acetyl-CoA. 2 Acetyl-CoA <=> CoA + Acetoacetyl-CoA (R00238, EC 2.3.1.9). Catalysed by acetyl-CoA C-acetyltransferase: METESE_04120, METESE_24950.
  (R)-3-Hydroxybutanoyl-CoA <=> Crotonoyl-CoA. (R)-3-Hydroxybutanoyl-CoA <=> Crotonoyl-CoA + H2O (R03027, EC 4.2.1.55). Catalysed by 3-hydroxybutyryl-CoA dehydratase: METESE_33260.
  (2S)-Ethylmalonyl-CoA <=> (2R)-Ethylmalonyl-CoA (R09979, EC 5.1.99.1). Catalysed by methylmalonyl-CoA/ethylmalonyl-CoA epimerase: mceE.
  Glycine => L-Serine. 5,10-Methylenetetrahydrofolate + Glycine + H2O <=> Tetrahydrofolate + L-Serine (R00945, EC 2.1.2.1). Catalysed by glycine hydroxymethyltransferase: glyA (METESE_00090).
  (S)-Malate <=> Pyruvate. (S)-Malate + NAD+ <=> Pyruvate + CO2 + NADH + H+ (R00214, EC 1.1.1.38). Catalysed by malate dehydrogenase (oxaloacetate-decarboxylating): maeA (METESE_33100).
  Coenzyme M 7-mercaptoheptanoylthreonine-phosphate heterodisulfide => Coenzyme B + Coenzyme M. Coenzyme B + Coenzyme M + 2 Oxidized ferredoxin <=> Coenzyme M 7-mercaptoheptanoylthreonine-phosphate heterodisulfide + 2 Reduced ferredoxin + 2 H+ (R11931, EC 1.8.7.3). Catalysed by heterodisulfide reductase subunit A2: METESE_06090, METESE_06110, hdrA (METESE_33970); heterodisulfide reductase subunit B2: hdrB (METESE_33960); heterodisulfide reductase subunit C2: hdrC (METESE_33950).
  Coenzyme M 7-mercaptoheptanoylthreonine-phosphate heterodisulfide => Coenzyme B + Coenzyme M. Coenzyme B + Coenzyme M + 2 Coenzyme F420 + 2 Reduced ferredoxin + 2 H+ <=> Coenzyme M 7-mercaptoheptanoylthreonine-phosphate heterodisulfide + 2 Reduced coenzyme F420 + 2 Oxidized ferredoxin (R11928, EC 1.8.98.4). Catalysed by heterodisulfide reductase subunit A2: METESE_06090, METESE_06110, hdrA; heterodisulfide reductase subunit B2: hdrB; heterodisulfide reductase subunit C2: hdrC.
  Coenzyme M 7-mercaptoheptanoylthreonine-phosphate heterodisulfide => Coenzyme B + Coenzyme M. Coenzyme B + Coenzyme M + 2 Reduced ferredoxin + 2 H+ <=> Coenzyme M 7-mercaptoheptanoylthreonine-phosphate heterodisulfide + 2 Oxidized ferredoxin + 2 Hydrogen (R11943, EC 1.8.98.5). Catalysed by heterodisulfide reductase subunit A2: METESE_06090, METESE_06110, hdrA; heterodisulfide reductase subunit B2: hdrB; heterodisulfide reductase subunit C2: hdrC; F420-non-reducing hydrogenase large subunit: METESE_06140; F420-non-reducing hydrogenase iron-sulfur subunit: METESE_06120, mvhD (METESE_33980), METESE_36710; F420-non-reducing hydrogenase small subunit: METESE_06130.
  Coenzyme M 7-mercaptoheptanoylthreonine-phosphate heterodisulfide => Coenzyme B + Coenzyme M. Coenzyme B + Coenzyme M + 2 Reduced ferredoxin + 2 CO2 + 2 H+ <=> Coenzyme M 7-mercaptoheptanoylthreonine-phosphate heterodisulfide + 2 Oxidized ferredoxin + 2 Formate (R11944, EC 1.8.98.6). Catalysed by heterodisulfide reductase subunit A2: METESE_06090, METESE_06110, hdrA; heterodisulfide reductase subunit B2: hdrB; heterodisulfide reductase subunit C2: hdrC; F420-non-reducing hydrogenase iron-sulfur subunit: METESE_06120, mvhD, METESE_36710.
  Acetate => Acetyl-CoA. ATP + Acetate + CoA <=> AMP + Diphosphate + Acetyl-CoA (R00235, EC 6.2.1.1). Catalysed by acetyl-CoA synthetase: acsA2 (METESE_32930), METESE_33020.
  CO2 <=> CO. CO + H2O + 2 Oxidized ferredoxin <=> CO2 + 2 Reduced ferredoxin + 2 H+ (R07157, EC 1.2.7.4). Catalysed by anaerobic carbon-monoxide dehydrogenase iron sulfur subunit: METESE_01080.
  10-Formyltetrahydrofolate => 5,10-Methenyltetrahydrofolate. 5,10-Methenyltetrahydrofolate + H2O <=> 10-Formyltetrahydrofolate + H+ (R01655, EC 3.5.4.9). Catalysed by methylenetetrahydrofolate dehydrogenase (NADP+) / methenyltetrahydrofolate cyclohydrolase: folD_1 (METESE_00690), folD_2 (METESE_35670).
  5,10-Methenyltetrahydrofolate => 5,10-Methylenetetrahydrofolate. 5,10-Methylenetetrahydrofolate + NADP+ <=> 5,10-Methenyltetrahydrofolate + NADPH (R01220, EC 1.5.1.5). Catalysed by methylenetetrahydrofolate dehydrogenase (NADP+) / methenyltetrahydrofolate cyclohydrolase: folD_1, folD_2.
  Propanoyl-CoA => Propenoyl-CoA. Electron-transferring flavoprotein + Propanoyl-CoA <=> Reduced electron-transferring flavoprotein + Propenoyl-CoA (R04432, EC 1.3.8.1). Catalysed by butyryl-CoA dehydrogenase: METESE_04180, METESE_10630.
  3-Phosphonooxypyruvate => O-Phospho-L-serine. O-Phospho-L-serine + 2-Oxoglutarate <=> 3-Phosphonooxypyruvate + L-Glutamate (R04173, EC 2.6.1.52). Catalysed by phosphoserine aminotransferase: serC (METESE_11380).
  D-Ribose 5-phosphate <=> 5-Phospho-alpha-D-ribose 1-diphosphate. ATP + D-Ribose 5-phosphate <=> AMP + 5-Phospho-alpha-D-ribose 1-diphosphate (R01049, EC 2.7.6.1). Catalysed by ribose-phosphate pyrophosphokinase: prs (METESE_03450).
  2-Oxoglutarate <=> L-Glutamate. L-Glutamate + NADP+ + H2O <=> 2-Oxoglutarate + Ammonia + NADPH + H+ (R00248, EC 1.4.1.3). Catalysed by glutamate dehydrogenase (NAD(P)+): gdhA (METESE_01620), METESE_32080.
  (Z)-But-2-ene-1,2,3-tricarboxylate <=> (2S,3R)-3-Hydroxybutane-1,2,3-tricarboxylate. (2S,3R)-3-Hydroxybutane-1,2,3-tricarboxylate <=> (Z)-But-2-ene-1,2,3-tricarboxylate + H2O (R04425, EC 4.2.1.99). Catalysed by aconitate hydratase 2 / 2-methylisocitrate dehydratase: acnB.
  D-Glyceraldehyde => D-Glycerate. D-Glyceraldehyde + H2O + Oxidized ferredoxin <=> D-Glycerate + H+ + Reduced ferredoxin (R08571, EC 1.2.7.5). Catalysed by aldehyde:ferredoxin oxidoreductase: METESE_01070, METESE_01140.
  Butanoyl-CoA => Crotonoyl-CoA. Butanoyl-CoA + FAD <=> FADH2 + Crotonoyl-CoA (R01175, EC 1.3.8.1). Catalysed by butyryl-CoA dehydrogenase: METESE_04180, METESE_10630.
  (S)-3-Hydroxybutanoyl-CoA <=> Acetoacetyl-CoA. (S)-3-Hydroxybutanoyl-CoA + NADP+ <=> Acetoacetyl-CoA + NADPH + H+ (R01976, EC 1.1.1.157). Catalysed by 3-hydroxybutyryl-CoA dehydrogenase: METESE_04130.
  2-Oxoglutarate => Succinyl-CoA. 2-Oxoglutarate + CoA + NAD+ <=> Succinyl-CoA + CO2 + NADH + H+ (R08549, EC 1.2.1.105). Catalysed by 2-oxoglutarate dehydrogenase E1 component: METESE_01250; dihydrolipoyl dehydrogenase: METESE_35790; 2-oxoglutarate dehydrogenase E2 component (dihydrolipoamide succinyltransferase): METESE_15030.
  alpha-D-Glucose 6-phosphate <=> beta-D-Fructose 6-phosphate (R02740, EC 5.3.1.9). Catalysed by glucose-6-phosphate isomerase: pgi.
  L-Serine => Ammonia + Pyruvate. L-Serine <=> Pyruvate + Ammonia (R00220, EC 4.3.1.17, 4.3.1.19). Catalysed by L-serine dehydratase: METESE_17440, METESE_17450; threonine dehydratase: ilvA2 (METESE_30840).
  Ammonia => Carbamoyl phosphate. ATP + Ammonia + HCO3- <=> ADP + Carbamoyl phosphate + H2O (R00150, EC 2.7.2.2). Catalysed by carbamate kinase: METESE_06740, METESE_22170.
  Formate => CO2. Formate + NAD+ <=> H+ + CO2 + NADH (R00519, EC 1.17.1.9). Catalysed by formate dehydrogenase iron-sulfur subunit: METESE_33090.

Modules complete in this genome
  Cysteine biosynthesis, serine => cysteine (M00021)
  Citrate cycle, first carbon oxidation, oxaloacetate => 2-oxoglutarate (M00010)
  Citrate cycle, second carbon oxidation, 2-oxoglutarate => oxaloacetate (M00011)
  Glycolysis, core module involving three-carbon compounds (M00002)
  PRPP biosynthesis, ribose-5P => PRPP (M00005)
  Glycolysis (Embden-Meyerhof pathway), glucose => pyruvate (M00001)
  Pentose phosphate pathway, non-oxidative phase, fructose-6P => ribose-5P (M00007)
  Citrate cycle (TCA cycle, Krebs cycle) (M00009)
  Glycine cleavage system (M00621)
  Phosphate acetyltransferase-acetate kinase pathway, acetyl-CoA => acetate (M00579)
  Pyruvate oxidation, pyruvate => acetyl-CoA (M00307)
